AGORA2 Enterococcus faecalis B1921: Glycerophospholipid metabolism (part 1 of 2)
Organism: Enterococcus faecalis B1921
155 reactions and 21 genes.

- 14-methyl-hexa-decanoyl-ACP + CoA <=> acyl carrier protein + fa12coa,Anteiso-C17:0 CoA Anteisoheptadecanoyl-CoA in the cytosol. 14-methyl-hexa-decanoyl-ACP[acyl-carrier-protein] transferase (EC 2.3.1.180), encoded by SO7_RS15520. MetaNetX MNXR53361.
- 2-methylbutanoyl-CoA(4-) + acyl carrier protein <=> 2-methylbutanoyl-ACP,2-methylbutyryl-ACP + CoA in the cytosol. 2-methylbutanoyl-CoA[acyl-carrier-protein] transferase (EC 2.3.1.180), encoded by SO7_RS15520. MetaNetX MNXR53357.
- 12-methyl-tetra-decanoyl-ACP + CoA <=> acyl carrier protein + fa4coa,Anteiso-C15:0 CoA Anteisopentadecanoyl-CoA in the cytosol. 12-methyl-tetra-decanoyl-ACP[acyl-carrier-protein] transferase (EC 2.3.1.180), encoded by SO7_RS15520. MetaNetX MNXR53360.
- acyl carrier protein + isobutyryl-CoA(4-) <=> 2-methylpropionyl-ACP,isobutyryl-ACP + CoA in the cytosol. 2-methylpropionyl-CoA[acyl-carrier-protein] transferase (EC 2.3.1.180), encoded by SO7_RS15520. MetaNetX MNXR53359.
- 14-methyl-pentadecanoyl-ACP + CoA <=> acyl carrier protein + fa6coa,Iso-C16:0 CoA Isohexadecanoyl-CoA in the cytosol. 14-methyl-pentadecanoyl-ACP[acyl-carrier-protein] transferase (EC 2.3.1.180), encoded by SO7_RS15520. MetaNetX MNXR53365.
- 15-methyl-hexa-decanoyl-ACP + CoA <=> acyl carrier protein + fa11coa, Iso-C17:0 CoA Isoheptadecanoyl-CoA in the cytosol. 15-methyl-hexa-decanoyl-ACP[acyl-carrier-protein] transferase (EC 2.3.1.180), encoded by SO7_RS15520. MetaNetX MNXR53363.
- 13-methyl-tetra-decanoyl-ACP + CoA <=> acyl carrier protein + fa3coa,Iso-C15:0 CoA Isopentadecanoyl-CoA in the cytosol. 13-methyl-tetra-decanoyl-ACP[acyl-carrier-protein] transferase (EC 2.3.1.180), encoded by SO7_RS15520. MetaNetX MNXR53362.
- 12-methyl-tridecanoyl-ACP + CoA <=> acyl carrier protein + fa1coa,Iso-C14:0 CoA Isotetradecanoyl-CoA in the cytosol. 12-methyl-tridecanoyl-ACP[acyl-carrier-protein] transferase (EC 2.3.1.180), encoded by SO7_RS15520. MetaNetX MNXR53364.
- acyl carrier protein + Isovaleryl-CoA <=> 3-methylbutanoyl-ACP,isovaleryl-ACP + CoA in the cytosol. 3-methylbutanoyl-CoA[acyl-carrier-protein] transferase (EC 2.3.1.180), encoded by SO7_RS15520. MetaNetX MNXR53358.
- CoA + Palmitoyl-ACP (n-C16:0ACP) <=> acyl carrier protein + Palmitoyl-CoA (n-C16:0CoA) in the cytosol. hexadecanoyl-ACP[acyl-carrier-protein] transferase (EC 2.3.1.180), encoded by SO7_RS15520. MetaNetX MNXR78083.
- CoA + Octadecanoyl-ACP (n-C18:0ACP) <=> acyl carrier protein + Stearoyl-CoA (n-C18:0CoA) in the cytosol. stearyl-ACP[acyl-carrier-protein] transferase (EC 2.3.1.180), encoded by SO7_RS15520. MetaNetX MNXR53368.
- CoA + Myristoyl-ACP (n-C14:0ACP) <=> acyl carrier protein + Tetradecanoyl-CoA (n-C14:0CoA) in the cytosol. tetradecanoyl-ACP[acyl-carrier-protein] transferase (EC 2.3.1.180), encoded by SO7_RS15520. MetaNetX MNXR53366.
- 1-tetradecanoyl-sn-glycerol 3-phosphate + Tetradecanoyl-CoA (n-C14:0CoA) => CoA + 1,2-ditetradecanoyl-sn-glycerol 3-phosphate in the cytosol. myristoyl-1-acylglycerol-3-phosphate O-acyltransferase (EC 2.3.1.51), encoded by SO7_RS14890. MetaNetX MNXR94333.
- CTP + H+ + 1,2-ditetradecanoyl-sn-glycerol 3-phosphate => CDP-1,2-ditetradecanoylglycerol + Diphosphate in the cytosol. CDP-diacylglycerol synthetase (n-C14:0) (EC 2.7.7.41), encoded by SO7_RS13885. MetaNetX MNXR82152.
- CDP-1,2-ditetradecanoylglycerol + Glycerol 3-phosphate => CMP + H+ + Phosphatidylglycerophosphate (ditetradecanoyl, n-C14:0) in the cytosol. Phosphatidylglycerol synthase (n-C14:0) (EC 2.7.8.5), encoded by SO7_RS17010. MetaNetX MNXR69693.
- 1-octadecanoyl-sn-glycerol 3-phosphate + Stearoyl-CoA (n-C18:0CoA) => CoA + 1,2-dioctadecanoyl-sn-glycerol 3-phosphate in the cytosol. stearoyl-1-acylglycerol-3-phosphate O-acyltransferase (EC 2.3.1.51), encoded by SO7_RS14890. MetaNetX MNXR94334.
- CTP + H+ + 1,2-dioctadecanoyl-sn-glycerol 3-phosphate => CDP-1,2-dioctadecanoylglycerol + Diphosphate in the cytosol. CDP-diacylglycerol synthetase (n-C18:0) (EC 2.7.7.41), encoded by SO7_RS13885. MetaNetX MNXR82154.
- CDP-1,2-dioctadecanoylglycerol + Glycerol 3-phosphate => CMP + H+ + Phosphatidylglycerophosphate (dioctadecanoyl, n-C18:0) in the cytosol. Phosphatidylglycerol synthase (n-C18:0) (EC 2.7.8.5), encoded by SO7_RS17010. MetaNetX MNXR69698.
- H2O + Phosphatidylglycerophosphate (dioctadecanoyl, n-C18:0) => Phosphatidylglycerol (dioctadecanoyl, n-C18:0) + phosphate in the cytosol. phosphatidylglycerol phosphate phosphatase (n-C18:0) (EC 3.1.3.27), no gene assigned. MetaNetX MNXR69686.
- 2 Phosphatidylglycerol (dioctadecanoyl, n-C18:0) <=> cardiolipin (tetraoctadecanoyl, n-C18:0) + Glycerol in the cytosol. stearoyl-cardiolipin synthase (EC 2.7.8.-), encoded by SO7_RS06270 or SO7_RS10835. MetaNetX MNXR80555.
- 2 Phosphatidylglycerol (ditetradecanoyl, n-C14:0) <=> cardiolipin (tetratetradecanoyl, n-C14:0) + Glycerol in the cytosol. myristoyl-cardiolipin synthase (EC 2.7.8.-), encoded by SO7_RS06270 or SO7_RS10835. MetaNetX MNXR94338.
- 2 Phosphatidylglycerol (dihexadecanoyl, n-C16:0) <=> cardiolipin (tetrahexadecanoyl, n-C16:0) + Glycerol in the cytosol. palmitoyl-cardiolipin synthase (EC 2.7.8.-), encoded by SO7_RS06270 or SO7_RS10835. MetaNetX MNXR80553.
- 2 Phosphatidylglycerol (12-methyl-tetradecanoyl, anteiso-C15) <=> cardiolipin (12-methyl-tetradecanoyl, anteiso-C15) + Glycerol in the cytosol. anteisopentadecanoyl-cardiolipin synthase (EC 2.7.8.-), encoded by SO7_RS10835 or SO7_RS06270. MetaNetX MNXR80560.
- 2 Phosphatidylglycerol (14-methyl-hexadecanoyl, anteiso-C17) <=> cardiolipin (14-methyl-hexadecanoyl, anteiso-C17) + Glycerol in the cytosol. anteisoheptadecanoyl-cardiolipin synthase (EC 2.7.8.-), encoded by SO7_RS06270 or SO7_RS10835. MetaNetX MNXR80557.
- 2 Phosphatidylglycerol (12-methyltridecanoyl, iso-C14) <=> cardiolipin (12-methyl-tridecanoyl, iso-C14) + Glycerol in the cytosol. isotetradecanoyl-cardiolipin synthase (EC 2.7.8.-), encoded by SO7_RS06270 or SO7_RS10835. MetaNetX MNXR80558.
- 2 Phosphatidylglycerol (13-methyltetradecanoyl, iso-C15) <=> cardiolipin (13-methyl-tetradecanoyl, iso-C15) + Glycerol in the cytosol. isopentadecanoyl-cardiolipin synthase (EC 2.7.8.-), encoded by SO7_RS06270 or SO7_RS10835. MetaNetX MNXR80559.
- 2 Phosphatidylglycerol (14-methylpentadecanoyl, iso-C16) <=> cardiolipin (14-methyl-pentadecanoyl, iso-C16) + Glycerol in the cytosol. isohexadecanoyl-cardiolipin synthase (EC 2.7.8.-), encoded by SO7_RS06270 or SO7_RS10835. MetaNetX MNXR80561.
- 2 Phosphatidylglycerol (15-methyl-hexadecanoyl, iso-C17) <=> cardiolipin (15-methyl-hexadecanoyl, iso-C17) + Glycerol in the cytosol. isoheptadecanoyl-cardiolipin synthase (EC 2.7.8.-), encoded by SO7_RS10835 or SO7_RS06270. MetaNetX MNXR80556.
- Glycerol + NAD+ => glycerone + H+ + NADH in the cytosol. Glycerol dehydrogenase (EC 1.1.1.6), encoded by SO7_RS07575 or SO7_RS09985 or SO7_RS16985. MetaNetX MNXR69172.
- ATP + Glycerol => ADP + Glycerol 3-phosphate + H+ in the cytosol. Glycerol Kinase (EC 2.7.1.30), encoded by SO7_RS12160. Rhea 21647; KEGG R00847; MetaNetX MNXR100348.
- Dodecanoyl-ACP (n-C12:0ACP) + Glycerol 3-phosphate => 1-acyl-sn-glycerol 3-phosphate(2-) + acyl carrier protein in the cytosol. glycerol-3-phosphate acyltransferase (C12:0) (EC 2.3.1.15), encoded by SO7_RS16830 and unknown gene. MetaNetX MNXR55513.
- 1-acyl-sn-glycerol 3-phosphate(2-) + Dodecanoyl-ACP (n-C12:0ACP) => acyl carrier protein + 1,2-didodecanoyl-sn-glycerol 3-phosphate in the cytosol. 1-tetradecanoyl-sn-glycerol 3-phosphate O-acyltransferase (n-C12:0) (EC 2.3.1.51), encoded by SO7_RS14890. MetaNetX MNXR68311.
- CTP + H+ + 1,2-didodecanoyl-sn-glycerol 3-phosphate => CDP-1,2-didodecanoylglycerol + Diphosphate in the cytosol. CDP-diacylglycerol synthetase (n-C12:0) (EC 2.7.7.41), encoded by SO7_RS13885. MetaNetX MNXR68647.
- CDP-1,2-didodecanoylglycerol + Glycerol 3-phosphate => CMP + H+ + Phosphatidylglycerophosphate (didodecanoyl, n-C12:0) in the cytosol. Phosphatidylglycerol synthase (n-C12:0) (EC 2.7.8.5), encoded by SO7_RS17010. MetaNetX MNXR69692.
- 1-acyl-sn-glycerol 3-phosphate(2-) + H2O => laurate + Glycerol 3-phosphate + H+ in the cytosol. Lysophospholipase L1 (2-acylglycerophosphotidate, n-C12:0) (EC 3.1.1.5), encoded by SO7_RS04075. MetaNetX MNXR3269.
- Glycerol 3-phosphate + Myristoyl-ACP (n-C14:0ACP) => 1-tetradecanoyl-sn-glycerol 3-phosphate + acyl carrier protein in the cytosol. glycerol-3-phosphate acyltransferase (C14:0) (EC 2.3.1.15), encoded by SO7_RS16830 and unknown gene. MetaNetX MNXR69065.
- 1-tetradecanoyl-sn-glycerol 3-phosphate + Myristoyl-ACP (n-C14:0ACP) => acyl carrier protein + 1,2-ditetradecanoyl-sn-glycerol 3-phosphate in the cytosol. 1-tetradecanoyl-sn-glycerol 3-phosphate O-acyltransferase (n-C14:0) (EC 2.3.1.51), encoded by SO7_RS14890. MetaNetX MNXR81582.
- 1-tetradecanoyl-sn-glycerol 3-phosphate + H2O => Glycerol 3-phosphate + H+ + tetradecanoate (n-C14:0) in the cytosol. Lysophospholipase L1 (2-acylglycerophosphotidate, n-C14:0) (EC 3.1.1.5), encoded by SO7_RS04075. MetaNetX MNXR3270.
- Glycerol 3-phosphate + cis-tetradec-7-enoyl-[acyl-carrier protein] (n-C14:1) => 1-tetradec-7-enoyl-sn-glycerol 3-phosphate + acyl carrier protein in the cytosol. glycerol-3-phosphate acyltransferase (C14:1) (EC 2.3.1.15), encoded by SO7_RS16830 and unknown gene. MetaNetX MNXR69066.
- 1-tetradec-7-enoyl-sn-glycerol 3-phosphate + cis-tetradec-7-enoyl-[acyl-carrier protein] (n-C14:1) => acyl carrier protein + 1,2-ditetradec-7-enoyl-sn-glycerol 3-phosphate in the cytosol. 1-tetradec-7-enoyl-sn-glycerol 3-phosphate O-acyltransferase (n-C14:1) (EC 2.3.1.51), encoded by SO7_RS14890. MetaNetX MNXR68313.
- CTP + H+ + 1,2-ditetradec-7-enoyl-sn-glycerol 3-phosphate => CDP-1,2-ditetradec-7-enoylglycerol + Diphosphate in the cytosol. CDP-diacylglycerol synthetase (n-C14:1) (EC 2.7.7.41), encoded by SO7_RS13885. MetaNetX MNXR68649.
- CDP-1,2-ditetradec-7-enoylglycerol + Glycerol 3-phosphate => CMP + H+ + Phosphatidylglycerophosphate (ditetradec-7-enoyl, n-C14:1) in the cytosol. Phosphatidylglycerol synthase (n-C14:1) (EC 2.7.8.5), encoded by SO7_RS17010. MetaNetX MNXR69694.
- 1-tetradec-7-enoyl-sn-glycerol 3-phosphate + H2O => Glycerol 3-phosphate + H+ + tetradecenoate (n-C14:1) in the cytosol. Lysophospholipase L1 (2-acylglycerophosphotidate, n-C14:1) (EC 3.1.1.5), encoded by SO7_RS04075. MetaNetX MNXR69333.
- Glycerol 3-phosphate + Palmitoyl-ACP (n-C16:0ACP) => 1-hexadecanoyl-sn-glycerol 3-phosphate + acyl carrier protein in the cytosol. glycerol-3-phosphate acyltransferase (C16:0) (EC 2.3.1.15), encoded by unknown gene and SO7_RS16830. MetaNetX MNXR69067.
- 1-hexadecanoyl-sn-glycerol 3-phosphate + Palmitoyl-CoA (n-C16:0CoA) => CoA + 1,2-dihexadecanoyl-sn-glycerol 3-phosphate in the cytosol. palmitoyl-1-acylglycerol-3-phosphate O-acyltransferase (EC 2.3.1.51), encoded by SO7_RS14890. MetaNetX MNXR94332.
- CTP + H+ + 1,2-dihexadecanoyl-sn-glycerol 3-phosphate => CDP-1,2-dihexadecanoylglycerol + Diphosphate in the cytosol. CDP-diacylglycerol synthetase (n-C16:0) (EC 2.7.7.41), encoded by SO7_RS13885. MetaNetX MNXR82153.
- CDP-1,2-dihexadecanoylglycerol + Glycerol 3-phosphate => CMP + H+ + Phosphatidylglycerophosphate (dihexadecanoyl, n-C16:0) in the cytosol. Phosphatidylglycerol synthase (n-C16:0) (EC 2.7.8.5), encoded by SO7_RS17010. MetaNetX MNXR69695.
- 1-hexadecanoyl-sn-glycerol 3-phosphate + Palmitoyl-ACP (n-C16:0ACP) => acyl carrier protein + 1,2-dihexadecanoyl-sn-glycerol 3-phosphate in the cytosol. 1-hexadecanoyl-sn-glycerol 3-phosphate O-acyltransferase (n-C16:0) (EC 2.3.1.51), encoded by SO7_RS14890. MetaNetX MNXR81583.
- 1-hexadecanoyl-sn-glycerol 3-phosphate + H2O => Glycerol 3-phosphate + H+ + Hexadecanoate (n-C16:0) in the cytosol. Lysophospholipase L1 (2-acylglycerophosphotidate, n-C16:0) (EC 3.1.1.5), encoded by SO7_RS04075. MetaNetX MNXR69334.
- Glycerol 3-phosphate + cis-hexadec-9-enoyl-[acyl-carrier protein] (n-C16:1) => 1-hexadec-9-enoyl-sn-glycerol 3-phosphate + acyl carrier protein in the cytosol. glycerol-3-phosphate acyltransferase (C16:1) (EC 2.3.1.15), encoded by unknown gene and SO7_RS16830. MetaNetX MNXR82925.
- 1-hexadec-9-enoyl-sn-glycerol 3-phosphate + cis-hexadec-9-enoyl-[acyl-carrier protein] (n-C16:1) => acyl carrier protein + 1,2-dihexadec-9-enoyl-sn-glycerol 3-phosphate in the cytosol. 1-hexadec-7-enoyl-sn-glycerol 3-phosphate O-acyltransferase (n-C16:1) (EC 2.3.1.51), encoded by SO7_RS14890. MetaNetX MNXR81585.
- CTP + H+ + 1,2-dihexadec-9-enoyl-sn-glycerol 3-phosphate => CDP-1,2-dihexadec-9-enoylglycerol + Diphosphate in the cytosol. CDP-diacylglycerol synthetase (n-C16:1) (EC 2.7.7.41), encoded by SO7_RS13885. MetaNetX MNXR68652.
- CDP-1,2-dihexadec-9-enoylglycerol + Glycerol 3-phosphate => CMP + H+ + Phosphatidylglycerophosphate (dihexadec-9-enoyl, n-C16:1) in the cytosol. Phosphatidylglycerol synthase (n-C16:1) (EC 2.7.8.5), encoded by SO7_RS17010. MetaNetX MNXR69697.
- 1-hexadec-9-enoyl-sn-glycerol 3-phosphate + H2O => Glycerol 3-phosphate + H+ + Hexadecenoate (n-C16:1) in the cytosol. Lysophospholipase L1 (2-acylglycerophosphotidate, n-C16:1) (EC 3.1.1.5), encoded by SO7_RS04075. MetaNetX MNXR80380.
- Glycerol 3-phosphate + Octadecanoyl-ACP (n-C18:0ACP) => 1-octadecanoyl-sn-glycerol 3-phosphate + acyl carrier protein in the cytosol. glycerol-3-phosphate acyltransferase (C18:0) (EC 2.3.1.15), encoded by unknown gene and SO7_RS16830. MetaNetX MNXR82926.
- 1-octadecanoyl-sn-glycerol 3-phosphate + Octadecanoyl-ACP (n-C18:0ACP) => acyl carrier protein + 1,2-dioctadecanoyl-sn-glycerol 3-phosphate in the cytosol. 1-octadecanoyl-sn-glycerol 3-phosphate O-acyltransferase (n-C18:0) (EC 2.3.1.51), encoded by SO7_RS14890. MetaNetX MNXR81586.
- H2O + 1,2-dioctadecanoyl-sn-glycerol 3-phosphate => 1,2-Diacyl-sn-glycerol (dioctadecanoyl, n-C18:0) + phosphate in the cytosol. Phosphatidate phosphatase (n-C18:0) (EC 3.1.3.4), no gene assigned. MetaNetX MNXR94236.
- 1,2-Diacyl-sn-glycerol (dioctadecanoyl, n-C18:0) + ATP => ADP + H+ + 1,2-dioctadecanoyl-sn-glycerol 3-phosphate in the cytosol. diacylglycerol kinase (n-C18:0) (EC 2.7.1.107), encoded by SO7_RS13475. MetaNetX MNXR94183.
- 1-octadecanoyl-sn-glycerol 3-phosphate + H2O => Glycerol 3-phosphate + H+ + octadecanoate (n-C18:0) in the cytosol. Lysophospholipase L1 (2-acylglycerophosphotidate, n-C18:0) (EC 3.1.1.5), encoded by SO7_RS04075. MetaNetX MNXR69336.
- Glycerol 3-phosphate + cis-octadec-11-enoyl-[acyl-carrier protein] (n-C18:1) => 1-octadec-11-enoyl-sn-glycerol 3-phosphate + acyl carrier protein in the cytosol. glycerol-3-phosphate acyltransferase (C18:1) (EC 2.3.1.15), encoded by unknown gene and SO7_RS16830. MetaNetX MNXR82928.
- 1-octadec-11-enoyl-sn-glycerol 3-phosphate + cis-octadec-11-enoyl-[acyl-carrier protein] (n-C18:1) => acyl carrier protein + 1,2-dioctadec-11-enoyl-sn-glycerol 3-phosphate in the cytosol. 1-octadec-7-enoyl-sn-glycerol 3-phosphate O-acyltransferase (n-C18:1) (EC 2.3.1.51), encoded by SO7_RS14890. MetaNetX MNXR81588.
- CTP + H+ + 1,2-dioctadec-11-enoyl-sn-glycerol 3-phosphate => CDP-1,2-dioctadec-11-enoylglycerol + Diphosphate in the cytosol. CDP-diacylglycerol synthetase (n-C18:1) (EC 2.7.7.41), encoded by SO7_RS13885. MetaNetX MNXR68654.
- CDP-1,2-dioctadec-11-enoylglycerol + Glycerol 3-phosphate => CMP + H+ + Phosphatidylglycerophosphate (dioctadec-11-enoyl, n-C18:1) in the cytosol. Phosphatidylglycerol synthase (n-C18:1) (EC 2.7.8.5), encoded by SO7_RS17010. MetaNetX MNXR69699.
- 1-octadec-11-enoyl-sn-glycerol 3-phosphate + H2O => Glycerol 3-phosphate + H+ + octadecenoate (n-C18:1) in the cytosol. Lysophospholipase L1 (2-acylglycerophosphotidate, n-C18:1) (EC 3.1.1.5), encoded by SO7_RS04075. MetaNetX MNXR69337.
- fa4coa,Anteiso-C15:0 CoA Anteisopentadecanoyl-CoA + Glycerol 3-phosphate + H+ => 1-anteisopentadecanoyl-sn-glycerol 3-phosphate (12-methyl-tetradecanoyl, anteiso-C15) + CoA in the cytosol. anteisopentadecanoyl-glycerol-3-phosphate O-acyltransferase (EC 2.3.1.15), encoded by SO7_RS16830 and unknown gene. MetaNetX MNXR28666.
- 1-anteisopentadecanoyl-sn-glycerol 3-phosphate (12-methyl-tetradecanoyl, anteiso-C15) + fa4coa,Anteiso-C15:0 CoA Anteisopentadecanoyl-CoA => CoA + H+ + 1,2-dianteisopentadecanoyl-sn-glycerol 3-phosphate (12-methyl-tetradecanoyl, anteiso-C15) in the cytosol. anteisopentadecanoyl-1-acylglycerol-3-phosphate O-acyltransferase (EC 2.3.1.51), encoded by SO7_RS14890. MetaNetX MNXR28675.
- CTP + H+ + 1,2-dianteisopentadecanoyl-sn-glycerol 3-phosphate (12-methyl-tetradecanoyl, anteiso-C15) => CDP-1,2-dianteisopentadecanoylglycerol (12-methyl-tetradecanoyl, anteiso-C15) + Diphosphate in the cytosol. anteisopentadecanoyl-phosphatidate cytidylyltransferase (EC 2.7.7.41), encoded by SO7_RS13885. MetaNetX MNXR80505.
- CDP-1,2-dianteisopentadecanoylglycerol (12-methyl-tetradecanoyl, anteiso-C15) + Glycerol 3-phosphate => CMP + H+ + Phosphatidylglycerophosphate (12-methyl-tetradecanoyl, anteiso-C15) in the cytosol. anteisopentadecanoyl-CDPdiacylglycerolsn-glycerol-3-phosphate 3-phosphatidyltransferase (EC 2.7.8.5), encoded by SO7_RS17010. MetaNetX MNXR28720.
- fa12coa,Anteiso-C17:0 CoA Anteisoheptadecanoyl-CoA + Glycerol 3-phosphate => 1-anteisoheptadecanoyl-sn-glycerol 3-phosphate (14-methyl-hexadecanoyl, anteiso-C17) + CoA in the cytosol. anteisoheptadecanoyl-glycerol-3-phosphate O-acyltransferase (EC 2.3.1.15), encoded by unknown gene and SO7_RS16830. MetaNetX MNXR28663.
- 1-anteisoheptadecanoyl-sn-glycerol 3-phosphate (14-methyl-hexadecanoyl, anteiso-C17) + fa12coa,Anteiso-C17:0 CoA Anteisoheptadecanoyl-CoA => CoA + 1,2-dianteisoheptadecanoyl-sn-glycerol 3-phosphate (14-methyl-hexadecanoyl, anteiso-C17) in the cytosol. anteisoheptadecanoyl-1-acylglycerol-3-phosphate O-acyltransferase (EC 2.3.1.51), encoded by SO7_RS14890. MetaNetX MNXR28671.
- CTP + H+ + 1,2-dianteisoheptadecanoyl-sn-glycerol 3-phosphate (14-methyl-hexadecanoyl, anteiso-C17) => CDP-1,2-dianteisoheptadecanoylglycerol (14-methyl-hexadecanoyl, anteiso-C17) + Diphosphate in the cytosol. anteisoheptadecanoyl-phosphatidate cytidylyltransferase (EC 2.7.7.41), encoded by SO7_RS13885. MetaNetX MNXR80502.
- CDP-1,2-dianteisoheptadecanoylglycerol (14-methyl-hexadecanoyl, anteiso-C17) + Glycerol 3-phosphate => CMP + H+ + Phosphatidylglycerophosphate (14-methyl-hexadecanoyl, anteiso-C17) in the cytosol. anteisoheptadecanoyl-CDPdiacylglycerolsn-glycerol-3-phosphate 3-phosphatidyltransferase (EC 2.7.8.5), encoded by SO7_RS17010. MetaNetX MNXR28717.
- H2O + Phosphatidylglycerophosphate (14-methyl-hexadecanoyl, anteiso-C17) => Phosphatidylglycerol (14-methyl-hexadecanoyl, anteiso-C17) + phosphate in the cytosol. anteisoheptadecanoyl-Phosphatidylglycerophosphate phosphohydrolase (EC 3.1.3.27), no gene assigned. MetaNetX MNXR28723.
- CDP-1,2-dianteisoheptadecanoylglycerol (14-methyl-hexadecanoyl, anteiso-C17) + L-serine => CMP + H+ + Phosphatidylserine (14-methyl-hexadecanoyl, anteiso-C17) in the cytosol. anteisoheptadecanoyl-CDPdiacylglycerol-serine O-phosphatidyltransferase (EC 2.7.8.8), no gene assigned. MetaNetX MNXR28684.
- H+ + Phosphatidylserine (14-methyl-hexadecanoyl, anteiso-C17) => CO2 + Phosphatidylethanolamine (14-methyl-hexadecanoyl, anteiso-C17) in the cytosol. anteisoheptadecanoyl-phosphatidylserine decarboxylase (EC 4.1.1.65), no gene assigned. MetaNetX MNXR28690.
- H2O + 1,2-dianteisoheptadecanoyl-sn-glycerol 3-phosphate (14-methyl-hexadecanoyl, anteiso-C17) => 1,2-Dianteisoheptadecanoyl-sn-glycerol + phosphate in the cytosol. anteisoheptadecanoyl-phosphatidic acid phosphatase (EC 3.1.3.4), no gene assigned. MetaNetX MNXR28696.
- 1,2-Dianteisoheptadecanoyl-sn-glycerol + UDPglucose <=> H+ + Monoglucosyl-1,2 dianteisoheptadecanoylglycerol + UDP in the cytosol. anteisoheptadecanoyl-UDP-glucosyltransferase (monoglucosyl), no gene assigned. MetaNetX MNXR80529.
- Monoglucosyl-1,2 dianteisoheptadecanoylglycerol + UDPglucose <=> Diglucosyl-1,2 dianteisoheptadecanoylglycerol + H+ + UDP in the cytosol. anteisoheptadecanoyl-UDP-glucosyltransferase (diglucosyl), no gene assigned. MetaNetX MNXR80520.
- 1,2-Dianteisoheptadecanoyl-sn-glycerol + ATP => ADP + H+ + 1,2-dianteisoheptadecanoyl-sn-glycerol 3-phosphate (14-methyl-hexadecanoyl, anteiso-C17) in the cytosol. anteisoheptadecanoyl-Diacylglycerol kinase (EC 2.7.1.107), encoded by SO7_RS13475. MetaNetX MNXR28711.